Membrane Lipid Metabolism in an organism or community that the file does not name
Subsystem of ModelinRefCondition_sqdg161_c (bgoli/cbmpy-dev), a genome-scale metabolic model of an organism or community that the file does not name. It holds 3 reactions.
The model file names no subsystems; reactions are grouped by the subsystem or pathway that their identifiers have in BiGG, VMH, KEGG or MetaCyc, so a group may be only a fragment of its pathway.

1. beta-ketoacyl-ACP synthase (KAS14), EC 2.3.1.-, 2.3.1.179, 2.3.1.180
   H+ + Malonyl-[acyl-carrier protein] + Acetyl-ACP -> CO2 + Acetoacetyl-ACP + acyl carrier protein  (cytosol)

2. Malonyl-CoA-ACP transacylase (MCOATA), EC 2.3.1.-, 2.3.1.0, 2.3.1.39
   acyl carrier protein + Malonyl-CoA <-> Malonyl-[acyl-carrier protein] + CoA  (cytosol)

3. beta-ketoacyl-ACP synthase (2) (KAS15), EC 2.3.1.180
   H+ + Malonyl-[acyl-carrier protein] + Acetyl-CoA -> CO2 + Acetoacetyl-ACP + CoA  (cytosol)